Cardiolipin Biosynthesis CL(20:2(11Z,14Z)/22:5(4Z,7Z,10Z,13Z,16Z)/22:5(7Z,10Z,13Z,16Z,19Z)/20:2(11Z,14Z)) (SMP0253695)

Organism: Homo sapiens
Category: Metabolite Pathway / Metabolic

Reactions among these elements
1. Dihydroxyacetone phosphate + NADH => Glycerol 3-phosphate + NAD; catalysed by Glycerol-3-phosphate dehydrogenase [NAD(+)], cytoplasmic (GPD1)
2. Eicosadienoyl-CoA + Glycerol 3-phosphate => Coenzyme A + LysoPA(20:2(11Z,14Z)/0:0); catalysed by Glycerol-3-phosphate acyltransferase (GPAM)
3. LysoPA(20:2(11Z,14Z)/0:0) + Osbondoyl-CoA => Coenzyme A + PA(20:2(11Z,14Z)/22:5(4Z,7Z,10Z,13Z,16Z)); catalysed by 1-Acyl-sn-glycerol-3-phosphate acyltransferase epsilon

Proteins
Glycerol-3-phosphate dehydrogenase [NAD(+)], cytoplasmic (GPD1, P21695); 1-Acyl-sn-glycerol-3-phosphate acyltransferase epsilon (AGPAT5, Q9NUQ2); Phosphatidate cytidylyltransferase 2 (CDS2, O95674); CDP-diacylglycerol--glycerol-3-phosphate 3-phosphatidyltransferase, mitochondrial (PGS1, Q32NB8); Phosphatidylglycerophosphatase and protein-tyrosine phosphatase 1 (PTPMT1, Q8WUK0); Cardiolipin synthase (CRLS1, Q9UJA2); Glycerol-3-phosphate acyltransferase

Genes in the diagram
GPAM

Metabolites
Coenzyme A; Cytidine monophosphate; Cytidine triphosphate; Dihydroxyacetone phosphate; Eicosadienoyl-CoA; Glycerol 3-phosphate; Hydrogen Ion; LysoPA(20:2(11Z,14Z)/0:0); NAD; NADH; Osbondoyl-CoA; PA(20:2(11Z,14Z)/22:5(4Z,7Z,10Z,13Z,16Z)); PG(16:0/16:0); Phosphate; Pyrophosphate; Water

Description
Cardiolipin (CL) is an important component of the inner mitochondrial membrane where it constitutes about 20% of the total lipid composition. It is essential for the optimal function of numerous enzymes that are involved in mitochondrial energy metabolism (Wikipedia). Cardiolipin biosynthesis occurs mainly in the mitochondria, but there also exists an alternative synthesis route for CDP-diacylglycerol that takes place in the endoplasmic reticulum. This second route may supplement this pathway. All membrane-localized enzymes are coloured dark green in the image. First, dihydroxyacetone phosphate (or glycerone phosphate) from glycolysis is used by the cytosolic enzyme glycerol-3-phosphate dehydrogenase [NAD(+)] to synthesize sn-glycerol 3-phosphate. Second, the mitochondrial outer membrane enzyme glycerol-3-phosphate acyltransferase esterifies an acyl-group to the sn-1 position of sn-glycerol 3-phosphate to form 1-acyl-sn-glycerol 3-phosphate (lysophosphatidic acid or LPA). Third, the enzyme 1-acyl-sn-glycerol-3-phosphate acyltransferase converts LPA into phosphatidic acid (PA or 1,2-diacyl-sn-glycerol 3-phosphate) by esterifying an acyl-group to the sn-2 position of the glycerol backbone. PA is then transferred to the inner mitochondrial membrane to continue cardiolipin synthesis. Fourth, magnesium-dependent phosphatidate cytidylyltransferase catalyzes the conversion of PA into CDP-diacylglycerol. Fifth, CDP-diacylglycerol--glycerol-3-phosphate 3-phosphatidyltransferase synthesizes phosphatidylglycerophosphate (PGP). Sixth, phosphatidylglycerophosphatase and protein-tyrosine phosphatase dephosphorylates PGP to form phosphatidylglycerol (PG). Last, cardiolipin synthase catalyzes the synthesis of cardiolipin by transferring a phosphatidyl group from a second CDP-diacylglycerol to PG. It requires a divalent metal cation cofactor.

References
PMID 16678169, PMID 21173190, PMID 22409430, PMID 18238778, PMID 24549054, PMID 7772607, PMID 14702039, PMID 17974005